Lipoic acid metabolism in Escherichia coli O104:H4 (strain 2009EL-2071)
Subsystem of Path2Models BMID000000142597, a genome-scale metabolic model of Escherichia coli O104:H4 (strain 2009EL-2071). It holds 6 reactions and 3 genes.
The model assigns no subsystems; reactions are grouped by the KEGG pathway of their KEGG reaction, so a group may be only a fragment of its pathway. Arrows are two-way because the pipeline did not curate directions.

1. R07771 (MNXR60509_i), EC 2.7.7.63
   AMP + a [lipoyl-carrier protein] N6-lipoyl-L-lysine <=> lipoyl-AMP(1-) + apoprotein  (intracellular)
   Genes: O3O_03765
   KEGG R07771

2. ATP:lipoate adenylyltransferase (MNXR8719_i), EC 2.7.7.63
   H(+) + lipoate + ATP <=> diphosphate(3-) + lipoyl-AMP(1-)  (intracellular)
   Genes: O3O_03765
   KEGG R07770

3. lipoyl-[acp]:protein N6-lipoyltransferase (MNXR60508_i), EC 2.3.1.181
   holo-[acyl-carrier protein] + a [lipoyl-carrier protein] N6-lipoyl-L-lysine <=> Lipoyl-[acp] + apoprotein  (intracellular)
   Genes: O3O_06855
   KEGG R07769

4. octanoyl-[acp]:sulfur sulfurtransferase (MNXR60507_i), EC 2.8.1.8
   2 5'-deoxyadenosine + 2 L-methionine zwitterion + Lipoyl-[acp] <=> 2 S-adenosyl-L-methionine + 2 a sulfur acceptor + octanoyl-[acyl-carrier protein]  (intracellular)
   Genes: O3O_06840
   KEGG R07768

5. protein N6-(octanoyl)lysine:sulfur sulfurtransferase (MNXR60506_i), EC 2.8.1.8
   2 5'-deoxyadenosine + 2 L-methionine zwitterion + a [lipoyl-carrier protein] N6-lipoyl-L-lysine <=> 2 S-adenosyl-L-methionine + Protein N6-(octanoyl)lysine + 2 a sulfur acceptor  (intracellular)
   Genes: O3O_06840
   KEGG R07767

6. octanoyl-[acp]:protein N6-octanoyltransferase (MNXR48828_i), EC 2.3.1.181
   apoprotein + octanoyl-[acyl-carrier protein] <=> Protein N6-(octanoyl)lysine + holo-[acyl-carrier protein]  (intracellular)
   Genes: O3O_06855
   KEGG R07766

Genes: O3O_06840, O3O_06855, O3O_03765